glucosinolate biosynthesis from dihomomethionine in Treponema bryantii NK4A124
Subsystem of Treponema_bryantii_NK4A124_[TrebryNK4A124_FD]-draft (thh32/MiMiC2), a genome-scale metabolic model of Treponema bryantii NK4A124. It holds 7 reactions and 3 genes.

1. L-Cysteine hydrogen-sulfide-lyase (deaminating; pyruvate-forming), EC 4.4.1.1, 4.2.1.15
   H2O + L-Cysteine → H+ + Pyruvate + NH3 + H2S  (cytosol)
   Genes: scaffold00004_261144_259882 or scaffold00008_64523_63450 or scaffold00008_61038_59866

2. L-Cystine L-Cysteine-lyase (deaminating), EC 4.4.1.1, 4.2.1.15
   H2O + L-Cystine ⇌ Pyruvate + NH3 + Thiocysteine  (cytosol)
   Genes: scaffold00004_261144_259882 or scaffold00008_64523_63450 or scaffold00008_61038_59866

3. Cystathionine L-homocysteine-lyase (deaminating), EC 4.4.1.13, 4.4.1.6, 4.4.1.8
   H2O + Cystathionine → Pyruvate + NH3 + Homocysteine  (cytosol)
   Genes: scaffold00008_61038_59866

4. Selenocystathionine L-homocysteine-lyase (deaminating), EC 4.4.1.13, 4.4.1.6, 4.4.1.8
   H2O + Selenocystathionine → Pyruvate + NH3 + Selenohomocysteine  (cytosol)
   Genes: scaffold00008_61038_59866

5. S-Alkyl-L-cysteine alkylthiol-lyase (deaminating), EC 4.4.1.13, 4.4.1.6, 4.4.1.8
   H+ + H2O + S-Alkyl-L-cysteine → Pyruvate + NH3 + Alkyl thiol  (cytosol)
   Genes: scaffold00008_61038_59866

6. RS-CH2-CH(NH3+)COO- thiol-lyase (deaminating), EC 4.4.1.13, 4.4.1.6, 4.4.1.8
   H+ + H2O + S-Aryl-L-cysteine → Pyruvate + NH3 + RSH  (cytosol)
   Genes: scaffold00008_61038_59866

7. L-cystathionine L-homocysteine-lyase (deaminating; pyruvate-forming), EC 4.4.1.13, 4.4.1.6, 4.4.1.8
   H2O + (2R)-2-azaniumyl-4-{[(2R)-2-azaniumyl-2-carboxylatoethyl]sulfanyl}butanoate → Pyruvate + NH3 + Homocysteine  (cytosol)
   Genes: scaffold00008_61038_59866

Genes: scaffold00004_261144_259882, scaffold00008_64523_63450, scaffold00008_61038_59866